A KEGG organism pathway
Organism: Pseudomonas sp. LPH1 (Prokaryotes > Bacteria > other Gammaproteobacteria > Pseudomonas)
The steps and any description are KEGG's general ones. This genome's genes are matched to them by orthology.
Only part of this genome's gene assignments is listed here.

## Reactions
* Acetyl-CoA => Malonyl-CoA. ATP + Acetyl-CoA + HCO3- <=> ADP + Orthophosphate + Malonyl-CoA (R00742, EC 6.4.1.2). Catalysed by acetyl-CoA carboxylase biotin carboxyl carrier protein: BHQ29_18585.
* Acetoacetyl-CoA => Acetyl-CoA. 2 Acetyl-CoA <=> CoA + Acetoacetyl-CoA (R00238, EC 2.3.1.9). Catalysed by acetyl-CoA C-acetyltransferase: BHQ29_09900.
* Pyruvate => Oxaloacetate. ATP + Pyruvate + HCO3- <=> ADP + Orthophosphate + Oxaloacetate (R00344, EC 6.4.1.1). Catalysed by pyruvate carboxylase subunit A: BHQ29_23175.
* Acetyl-CoA <=> Acetyl phosphate. Acetyl-CoA + Orthophosphate <=> CoA + Acetyl phosphate (R00230, EC 2.3.1.8). Catalysed by phosphate acetyltransferase: BHQ29_03650.

Name of this pathway: Carbon fixation pathways in prokaryotes - Pseudomonas sp. LPH1
KEGG pathway pslp00720
Class: Metabolism > Energy metabolism

## Modules complete in this genome
* Phosphate acetyltransferase-acetate kinase pathway, acetyl-CoA => acetate (M00579)
